Methionine Metabolism in an organism or community that the file does not name
Subsystem of SRR9205699.asm1 (Gibbons-Lab/2021_microbiome_course_data), a genome-scale metabolic model of an organism or community that the file does not name. It holds 23 reactions and 12 genes.
The model file names no subsystems; reactions are grouped by the subsystem or pathway that their identifiers have in BiGG, VMH, KEGG or MetaCyc, so a group may be only a fragment of its pathway.

reaction | equation | compartment | EC | gene rule | PMID
HSERTA: Homoserine O trans acetylase | Acetyl-CoA + L-Homoserine => O Acetyl L homoserine + CoA | cytosol | 2.3.1.31 | k141_47_126 or k141_47_127 | -
AHSERL: O acetylhomoserine  thiol  lyase | O Acetyl L homoserine + Methanethiol => Acetate + H+ + L-Methionine | cytosol | 2.5.1.49 | k141_47_127 or (k141_1_90 and k141_47_127) | -
HCYSS2 | Acetate + H+ + L-Homocysteine + Sulfite + Oxidized thioredoxin => O Acetyl L homoserine + Reduced thioredoxin + Thiosulfate | cytosol | - | k141_47_127 | -
AHSERL2: O acetylhomoserine  thiol  lyase | O Acetyl L homoserine + Hydrogen sulfide => Acetate + H+ + L-Homocysteine | cytosol | 2.5.1.49 | k141_47_127 | -
METB1: Metb1 (rev) | O Acetyl L homoserine + L-Cysteine <=> Acetate + L-Cystathionine + H+ | cytosol | 2.5.1.48 | k141_47_127 | -
CYSTGL: Cystathionine g lyase | L-Cystathionine + H2O => 2-Oxobutanoate + L-Cysteine + Ammonium | cytosol | 4.4.1.1 | k141_47_127 | -
SHSL1: O-succinylhomoserine lyase (L-cysteine) | L-Cysteine + O-Succinyl-L-homoserine => L-Cystathionine + H+ + Succinate | cytosol | 2.5.1.48 | k141_47_127 | -
CYSTL: Cystathionine b-lyase | L-Cystathionine + H2O => L-Homocysteine + Ammonium + Pyruvate | cytosol | 4.4.1.8 | k141_31_24 or k141_47_127 | -
AHCi: Adenosylhomocysteinase | S-Adenosyl-L-homocysteine + H2O <=> Adenosine + L-Homocysteine | cytosol | 3.3.1.1 | k141_45_9 | -
CYSTS: Cystathionine beta synthase | L-Homocysteine + L-Serine => L-Cystathionine + H2O | cytosol | 4.2.1.22 | k141_1_90 | -
HCYSMT: Homocysteine S-methyltransferase | S-Adenosyl-L-methionine + L-Homocysteine => S-Adenosyl-L-homocysteine + H+ + L-Methionine | cytosol | 2.1.1.10 | k141_23_56 or k141_66_46 | -
CYTOM: Cytosine 5 methyltransferase | S-Adenosyl-L-methionine + Cytosine <=> 5-Methylcytosine + S-Adenosyl-L-homocysteine + H+ | cytosol | 2.1.1.37 | k141_47_157 | -
METAT: Methionine adenosyltransferase | ATP + H2O + L-Methionine => S-Adenosyl-L-methionine + Phosphate + Diphosphate | cytosol | 2.5.1.6 | k141_35_30 | -
METGL: Methionine g lyase | H2O + L-Methionine => 2-Oxobutanoate + Methanethiol + Ammonium | cytosol | 4.4.1.11 | k141_47_127 | -
METOX1s: Methionine oxidation (spontaneous) | Hydrogen peroxide + L-Methionine => H2O + L-Methionine Sulfoxide | cytosol | - | none (spontaneous) | -
METSOXR1: L-methionine-S-oxide reductase | L-Methionine Sulfoxide + Reduced thioredoxin => H2O + L-Methionine + Oxidized thioredoxin | cytosol | 1.8.4.13, 1.8.4.14 | k141_31_17 or k141_47_217 or (k141_31_17 and k141_47_217) | -
METOX2s: Methionine oxidation 2 (spontaneous) | Hydrogen peroxide + L-Methionine => H2O + L-methionine-R-sulfoxide | cytosol | - | none (spontaneous) | -
METSOXR2: L-methionine-R-sulfoxide reductase | L-methionine-R-sulfoxide + Reduced thioredoxin => H2O + L-Methionine + Oxidized thioredoxin | cytosol | 1.8.4.14 | k141_31_17 or k141_47_217 or (k141_31_17 and k141_47_217) | -
MS_1 | L-Homocysteine + 5 Methyltetrahydropteroyltri L glutamate C25H36N8O12 <=> Tetrahydropteroyltri L glutamate C24H34N8O12 + L-Methionine | cytosol | - | k141_31_58 | -
METS: Methionine synthase | 5-Methyltetrahydrofolate + L-Homocysteine => H+ + L-Methionine + 5,6,7,8-Tetrahydrofolate | cytosol | 2.1.1.13 | k141_66_46 | -
SHSL2: O succinylhomoserine lyase  H2S | Hydrogen sulfide + O-Succinyl-L-homoserine <=> L-Homocysteine + Succinate + H+ | cytosol | 2.5.1.-, 2.5.1.48 | k141_47_127 | -
SHSL2r: O-succinylhomoserine lyase (H2S) | Hydrogen sulfide + O-Succinyl-L-homoserine <=> H+ + L-Homocysteine + Succinate | cytosol | 2.5.1.-, 2.5.1.48 | k141_47_127 | -
SHSL4r: O succinylhomoserine lyase  elimination   reversible | H2O + O-Succinyl-L-homoserine => 2-Oxobutanoate + H+ + Ammonium + Succinate | cytosol | 2.5.1.48, 4.2.99.9 | k141_47_127 | -